# Citrate cycle (TCA cycle) - Bacillus sp. RZ2MS9
KEGG pathway bacr00020
Organism: Bacillus sp. RZ2MS9 (Prokaryotes > Bacteria > Bacilli > Bacillus)
Genes are placed on KEGG's reference pathway by orthology. The organism may not use every step.
Only part of this genome's gene assignments is listed here.
Class: Metabolism > Carbohydrate metabolism

## Citrate cycle, second carbon oxidation, 2-oxoglutarate => oxaloacetate (module M00011, complete in this genome)
1. 2-Oxoglutarate + Enzyme N6-(lipoyl)lysine => [Dihydrolipoyllysine-residue succinyltransferase] S-succinyldihydrolipoyllysine. 2-Oxoglutarate + Thiamin diphosphate <=> 3-Carboxy-1-hydroxypropyl-ThPP + CO2 (R00621, EC 1.2.4.2). Catalysed by 2-oxoglutarate dehydrogenase E1 component: odhA (BHV55_06670). Then: 3-Carboxy-1-hydroxypropyl-ThPP + Enzyme N6-(lipoyl)lysine <=> [Dihydrolipoyllysine-residue succinyltransferase] S-succinyldihydrolipoyllysine + Thiamin diphosphate (R03316, EC 1.2.4.2). Catalysed by 2-oxoglutarate dehydrogenase E1 component: odhA. Alternatively: 2-Oxoglutarate + Enzyme N6-(lipoyl)lysine <=> [Dihydrolipoyllysine-residue succinyltransferase] S-succinyldihydrolipoyllysine + CO2 (R01700, EC 1.2.4.2). Catalysed by 2-oxoglutarate dehydrogenase E1 component: odhA.
2. [Dihydrolipoyllysine-residue succinyltransferase] S-succinyldihydrolipoyllysine <=> Succinyl-CoA + Enzyme N6-(dihydrolipoyl)lysine. Succinyl-CoA + Enzyme N6-(dihydrolipoyl)lysine <=> CoA + [Dihydrolipoyllysine-residue succinyltransferase] S-succinyldihydrolipoyllysine (R02570, EC 2.3.1.61). Catalysed by 2-oxoglutarate dehydrogenase E2 component (dihydrolipoamide succinyltransferase): odhB (BHV55_06665).
3. Enzyme N6-(dihydrolipoyl)lysine <=> Enzyme N6-(lipoyl)lysine. Enzyme N6-(dihydrolipoyl)lysine + NAD+ <=> Enzyme N6-(lipoyl)lysine + NADH + H+ (R07618, EC 1.8.1.4). Catalysed by dihydrolipoyl dehydrogenase: lpdA (BHV55_19900), lpdA (BHV55_20880).
4. Succinyl-CoA <=> Succinate. ATP + Succinate + CoA <=> ADP + Orthophosphate + Succinyl-CoA (R00405, EC 6.2.1.5). Catalysed by succinyl-CoA synthetase alpha subunit: sucD (BHV55_19215); succinyl-CoA synthetase beta subunit: sucC (BHV55_19220).
5. Succinate <=> Fumarate. Quinone + Succinate <=> Hydroquinone + Fumarate (R02164, EC 1.3.5.1). Catalysed by succinate dehydrogenase iron-sulfur subunit: sdhB (BHV55_22550).
6. Fumarate <=> (S)-Malate. (S)-Malate <=> Fumarate + H2O (R01082, EC 4.2.1.2). Catalysed by fumarate hydratase, class II: fumC (BHV55_08985).
7. (S)-Malate => Oxaloacetate. Reaction R00342 or R00361.

## Citrate cycle, first carbon oxidation, oxaloacetate => 2-oxoglutarate (module M00010, complete in this genome)
1. Oxaloacetate + Acetyl-CoA <=> Citrate. Citrate + CoA <=> Acetyl-CoA + H2O + Oxaloacetate (R00351, EC 2.3.3.5). Catalysed by 2-methylcitrate synthase: citZ (BHV55_22945).
2. Citrate <=> Isocitrate. Reaction R01325 then R01900 or R01324.
3. Isocitrate => 2-Oxoglutarate. Isocitrate + NADP+ <=> Oxalosuccinate + NADPH + H+ (R01899, EC 1.1.1.42). Catalysed by isocitrate dehydrogenase: icd (BHV55_22940). Then: Oxalosuccinate <=> 2-Oxoglutarate + CO2 (R00268, EC 1.1.1.42). Catalysed by isocitrate dehydrogenase: icd. Alternatively: Isocitrate + NADP+ <=> 2-Oxoglutarate + CO2 + NADPH + H+ (R00267, EC 1.1.1.42). Catalysed by isocitrate dehydrogenase: icd.

## Further reactions
  Pyruvate + Thiamin diphosphate => 2-(alpha-Hydroxyethyl)thiamine diphosphate. Pyruvate + Thiamin diphosphate <=> 2-(alpha-Hydroxyethyl)thiamine diphosphate + CO2 (R00014, EC 1.2.4.1). Catalysed by pyruvate dehydrogenase E1 component subunit beta: pdhB (BHV55_19910).
  2-(alpha-Hydroxyethyl)thiamine diphosphate + Enzyme N6-(lipoyl)lysine <=> [Dihydrolipoyllysine-residue acetyltransferase] S-acetyldihydrolipoyllysine + Thiamin diphosphate (R03270, EC 1.2.4.1). Catalysed by pyruvate dehydrogenase E1 component subunit beta: pdhB.
  Oxaloacetate => Phosphoenolpyruvate. ATP + Oxaloacetate <=> ADP + Phosphoenolpyruvate + CO2 (R00341, EC 4.1.1.49). Catalysed by phosphoenolpyruvate carboxykinase (ATP): pckA (BHV55_23805).
  Pyruvate => Oxaloacetate. ATP + Pyruvate + HCO3- <=> ADP + Orthophosphate + Oxaloacetate (R00344, EC 6.4.1.1). Catalysed by pyruvate carboxylase: pyc (BHV55_19785).

## Modules complete in this genome
  Citrate cycle, first carbon oxidation, oxaloacetate => 2-oxoglutarate (M00010)
  Citrate cycle, second carbon oxidation, 2-oxoglutarate => oxaloacetate (M00011)
  Methylcitrate cycle (M00982)
